A KEGG organism pathway
Organism: Campylobacter jejuni subsp. jejuni YH001 (Prokaryotes > Bacteria > Campylobacterota > Campylobacter)
The steps and any description are KEGG's general ones. This genome's genes are matched to them by orthology.

[Reactions]
Succinate <=> Fumarate. Quinone + Succinate <=> Hydroquinone + Fumarate (R02164, EC 1.3.5.1). Catalysed by succinate dehydrogenase flavoprotein subunit: frdA (QZ67_00412); succinate dehydrogenase iron-sulfur subunit: sdhB (QZ67_00443); succinate dehydrogenase cytochrome b subunit: sdhE (QZ67_00444); succinate dehydrogenase iron-sulfur subunit: frdB (QZ67_00413); succinate dehydrogenase subunit C: frdC (QZ67_00411).
Pyruvate => (S)-2-Acetolactate. (S)-2-Acetolactate + CO2 <=> 2 Pyruvate (R00226, EC 2.2.1.6). Catalysed by acetolactate synthase I/II/III large subunit: ilvI (QZ67_00588); acetolactate synthase I/III small subunit: ilvN (QZ67_00589).
Pyruvate => Acetyl-CoA. 2 Reduced ferredoxin + Acetyl-CoA + CO2 + 2 H+ <=> 2 Oxidized ferredoxin + Pyruvate + CoA (R01196, EC 1.2.7.1, 1.2.7.11). Catalysed by 2-oxoglutarate/2-oxoacid ferredoxin oxidoreductase subunit alpha: oorA (QZ67_00546); 2-oxoglutarate/2-oxoacid ferredoxin oxidoreductase subunit beta: oorB (QZ67_00547); pyruvate-ferredoxin/flavodoxin oxidoreductase: nifJ (QZ67_01606).

The pathway described above: Butanoate metabolism - Campylobacter jejuni subsp. jejuni YH001
KEGG pathway cjy00650
Class: Metabolism > Carbohydrate metabolism
